One subsystem of SRR22360827_bin.14 (ParkinsonLab/Chicken_microbiome), a genome-scale metabolic model of an organism or community that the file does not name: 4 reactions and 1 gene.
The model file names no subsystems; reactions are grouped by the subsystem or pathway that their identifiers have in BiGG, VMH, KEGG or MetaCyc, so a group may be only a fragment of its pathway.

1. 1,2-Ethanediol:NAD+ oxidoreductase, EC 1.1.1.77
   NAD + 1,2-Ethanediol <-> H+ + NADH + Glycolaldehyde  (cytosol)
   Genes: k141_45208_2245_3120
   KEGG R01781; MetaNetX MNXR107167

2. Propane-1,2-diol:NAD+ oxidoreductase, EC 1.1.1.77
   NAD + 1,2-Propanediol <-> H+ + NADH + L-Lactaldehyde  (cytosol)
   Genes: k141_45208_2245_3120
   KEGG R02257; MetaNetX MNXR107413

3. (S)-Propane-1,2-diol:NAD+ oxidoreductase, EC 1.1.1.77
   NAD + (2S)-propane-1,2-diol <-> H+ + NADH + L-Lactaldehyde  (cytosol)
   Genes: k141_45208_2245_3120

4. (R)-Propane-1,2-diol:NAD+ oxidoreductase, EC 1.1.1.77
   NAD + (R)-1,2-Propanediol <-> H+ + NADH + D-Lactaldehyde  (cytosol)
   Genes: k141_45208_2245_3120
   KEGG R03080; MetaNetX MNXR95713

Subsystem: ethylene glycol degradation